SRR9275513.asm1 (Gibbons-Lab/2021_microbiome_course_data): Nucleotide Metabolism
Organism: an organism or community that the file does not name
13 reactions and 15 genes.
The model file names no subsystems; reactions are grouped by the subsystem or pathway that their identifiers have in BiGG, VMH, KEGG or MetaCyc, so a group may be only a fragment of its pathway.

1. Adenylate kinase (Inorganic triphosphate) (ADK2), EC 2.7.4.3
   AMP + Inorganic triphosphate <-> ADP + Diphosphate  (cytosol)
   Genes: k141_110_10 or k141_113_10

2. Adenylate kinase (Inorganic triphosphate) (ADK2_1)
   AMP + Inorganic triphosphate <-> ADP + Diphosphate  (cytosol)
   Genes: k141_110_10

3. NCAIR synthetase and NCAIR mutase (AIRC4)
   5-amino-1-(5-phospho-D-ribosyl)imidazole + ATP + Bicarbonate -> 5-amino-1-(5-phospho-D-ribosyl)imidazole-4-carboxylate + ADP + H+ + Phosphate  (cytosol)
   Genes: k141_146_44 and k141_84_15

4. Aspartate carbamoyltransferase (ASPCT_2)
   L-Aspartate + Carbamoyl phosphate -> N-Carbamoyl-L-aspartate + H+ + Phosphate  (cytosol)
   Genes: k141_51_82

5. ATP pyridoxal 5'-phosphotransferase (ATPX5P)
   ATP + Pyridoxamine -> ADP + Pyridoxamine 5'-phosphate + H+  (cytosol)
   Genes: k141_95_26

6. CMP deaminase (CMPDAi), EC 3.5.4.12
   CMP + H2O + H+ -> Ammonium + UMP  (cytosol)
   Genes: k141_73_6

7. CTP synthase  NH3 (CTPS1), EC 6.3.4.2
   ATP + Ammonium + UTP -> ADP + CTP + 2 H+ + Phosphate  (cytosol)
   Genes: k141_51_24 or k141_67_24

8. Dihydoorotic acid dehydrogenase NAD (DHORD6)
   (S)-Dihydroorotate + NAD+ -> H+ + NADH + Orotate  (cytosol)
   Genes: k141_67_82

9. Deoxyuridine kinase (ATP:Deoxyuridine) (DURIK1_1)
   ATP + Deoxyuridine -> ADP + DUMP + H+  (cytosol)

10. Glutamyl-tRNA synthetase (GLUTRS_3)
   ATP + L-Glutamate + TRNA (Glu) -> AMP + L-Glutamyl-tRNA(Glu) + Diphosphate  (cytosol)
   Genes: k141_58_24

11. 5-Methylcytosine aminohydrolase (MCSNAH), EC 3.5.4.1
   5-Methylcytosine + H2O + H+ -> Ammonium + Thymine  (cytosol)
   Genes: k141_76_44 or k141_83_9

12. NAD kinase dTTP (NADKd)
   DTTP + NAD+ <-> DTDP + NADP+ + H+  (cytosol)
   Genes: k141_82_26

13. ITP cytidine 5'-phosphotransferase (UUPP)
   Cytidine + ITP -> CMP + IDP + H+  (cytosol)
   Genes: k141_67_132

Genes: k141_110_10, k141_113_10, k141_146_44, k141_84_15, k141_51_82, k141_95_26, k141_73_6, k141_51_24, k141_67_24, k141_67_82, k141_58_24, k141_76_44, k141_83_9, k141_82_26, k141_67_132